A KEGG organism pathway
Organism: Rhodococcus sp. BH4 (Prokaryotes > Bacteria > Actinomycetota > Rhodococcus)
Genes are placed on KEGG's reference pathway by orthology. The organism may not use every step.
Only part of this genome's gene assignments is listed here.

[Reaction sequence 1]
(1) Oxaloacetate => Phosphoenolpyruvate. GTP + Oxaloacetate <=> GDP + Phosphoenolpyruvate + CO2 (R00431, EC 4.1.1.32). Catalysed by phosphoenolpyruvate carboxykinase (GTP): A0W34_05195, A0W34_29635. Alternatively: ITP + Oxaloacetate <=> IDP + Phosphoenolpyruvate + CO2 (R00726, EC 4.1.1.32). Catalysed by phosphoenolpyruvate carboxykinase (GTP): A0W34_05195, A0W34_29635.
(2) Phosphoenolpyruvate <=> 2-Phospho-D-glycerate. 2-Phospho-D-glycerate <=> Phosphoenolpyruvate + H2O (R00658, EC 4.2.1.11). Catalysed by enolase 1/2/3: eno (A0W34_20510).
(3) 2-Phospho-D-glycerate <=> 3-Phospho-D-glycerate (R01518, EC 5.4.2.11). Catalysed by 2,3-bisphosphoglycerate-dependent phosphoglycerate mutase: gpmA (A0W34_07980).
(4) 3-Phospho-D-glycerate <=> 3-Phospho-D-glyceroyl phosphate. ATP + 3-Phospho-D-glycerate <=> ADP + 3-Phospho-D-glyceroyl phosphate (R01512, EC 2.7.2.3). Catalysed by phosphoglycerate kinase: pgk (A0W34_14420).
(5) 3-Phospho-D-glyceroyl phosphate <=> D-Glyceraldehyde 3-phosphate. D-Glyceraldehyde 3-phosphate + Orthophosphate + NAD+ <=> 3-Phospho-D-glyceroyl phosphate + NADH + H+ (R01061, EC 1.2.1.12). Catalysed by glyceraldehyde 3-phosphate dehydrogenase (phosphorylating): A0W34_14415.
(6) D-Glyceraldehyde 3-phosphate <=> Glycerone phosphate (R01015, EC 5.3.1.1). Catalysed by triosephosphate isomerase (TIM): A0W34_14425.
(7) Glycerone phosphate + D-Glyceraldehyde 3-phosphate <=> D-Fructose 1,6-bisphosphate. D-Fructose 1,6-bisphosphate <=> Glycerone phosphate + D-Glyceraldehyde 3-phosphate (R01068, EC 4.1.2.13). Catalysed by fructose-bisphosphate aldolase, class II: A0W34_06960.
(8) D-Fructose 1,6-bisphosphate => D-Fructose 6-phosphate. D-Fructose 1,6-bisphosphate + H2O <=> D-Fructose 6-phosphate + Orthophosphate (R00762, EC 3.1.3.11). Catalysed by fructose-1,6-bisphosphatase II: A0W34_20280.

[Reaction sequence 2]
(1) Pyruvate + Thiamin diphosphate => 2-(alpha-Hydroxyethyl)thiamine diphosphate. Pyruvate + Thiamin diphosphate <=> 2-(alpha-Hydroxyethyl)thiamine diphosphate + CO2 (R00014, EC 1.2.4.1). Catalysed by pyruvate dehydrogenase E1 component: A0W34_00405, A0W34_17435.
(2) 2-(alpha-Hydroxyethyl)thiamine diphosphate + Enzyme N6-(lipoyl)lysine <=> [Dihydrolipoyllysine-residue acetyltransferase] S-acetyldihydrolipoyllysine + Thiamin diphosphate (R03270, EC 1.2.4.1). Catalysed by pyruvate dehydrogenase E1 component: A0W34_00405, A0W34_17435.
(3) [Dihydrolipoyllysine-residue acetyltransferase] S-acetyldihydrolipoyllysine <=> Acetyl-CoA + Enzyme N6-(dihydrolipoyl)lysine. Acetyl-CoA + Enzyme N6-(dihydrolipoyl)lysine <=> CoA + [Dihydrolipoyllysine-residue acetyltransferase] S-acetyldihydrolipoyllysine (R02569, EC 2.3.1.12). Catalysed by pyruvate dehydrogenase E2 component (dihydrolipoyllysine-residue acetyltransferase): A0W34_17160, A0W34_22060.
  Alternative to steps 1-3: Pyruvate => Acetyl-CoA. Pyruvate + CoA + NAD+ <=> Acetyl-CoA + CO2 + NADH + H+ (R00209, EC 1.2.1.104). Catalysed by pyruvate dehydrogenase E1 component: A0W34_00405, A0W34_17435; dihydrolipoyl dehydrogenase: A0W34_07575, A0W34_22055, A0W34_28840; pyruvate dehydrogenase E2 component (dihydrolipoyllysine-residue acetyltransferase): A0W34_17160, A0W34_22060.
(4) Enzyme N6-(dihydrolipoyl)lysine <=> Enzyme N6-(lipoyl)lysine. Enzyme N6-(dihydrolipoyl)lysine + NAD+ <=> Enzyme N6-(lipoyl)lysine + NADH + H+ (R07618, EC 1.8.1.4). Catalysed by dihydrolipoyl dehydrogenase: A0W34_07575, A0W34_22055, A0W34_28840.

[Further reactions]
  Phosphoenolpyruvate => Pyruvate. ATP + Pyruvate <=> ADP + Phosphoenolpyruvate (R00200, EC 2.7.1.40). Catalysed by pyruvate kinase: A0W34_15970.
  Pyruvate <=> Phosphoenolpyruvate. ATP + Pyruvate + H2O <=> AMP + Phosphoenolpyruvate + Orthophosphate (R00199, EC 2.7.9.2). Catalysed by pyruvate, water dikinase: A0W34_31060.
  Acetate => Acetyl-CoA. ATP + Acetate + CoA <=> AMP + Diphosphate + Acetyl-CoA (R00235, EC 6.2.1.1). Catalysed by acetyl-CoA synthetase: A0W34_02575, A0W34_12075, A0W34_27700.
  Acetaldehyde <=> Acetate. Acetaldehyde + NAD+ + H2O <=> Acetate + NADH + H+ (R00710, EC 1.2.1.3). Catalysed by aldehyde dehydrogenase (NAD+): A0W34_02705, A0W34_05250, A0W34_16150, A0W34_23760, A0W34_29525, A0W34_30045, A0W34_30215, A0W34_30360.
  Acetaldehyde <=> Acetate. Acetaldehyde + NADP+ + H2O <=> Acetate + NADPH + H+ (R00711, EC 1.2.1.-). Catalysed by aldehyde dehydrogenase: A0W34_08920.
  (S)-Lactate <=> Pyruvate. (S)-Lactate + NAD+ <=> Pyruvate + NADH + H+ (R00703, EC 1.1.1.27). Catalysed by L-lactate dehydrogenase: A0W34_20180.
  Ethanol <=> Acetaldehyde. Ethanol + NADP+ <=> Acetaldehyde + NADPH + H+ (R00746, EC 1.1.1.2). Catalysed by alcohol dehydrogenase (NADP+): A0W34_07765.
  Ethanol <=> Acetaldehyde. Ethanol + NAD+ <=> Acetaldehyde + NADH + H+ (R00754, EC 1.1.1.1). Catalysed by S-(hydroxymethyl)glutathione dehydrogenase / alcohol dehydrogenase: A0W34_17475; alcohol dehydrogenase, propanol-preferring: A0W34_11525, A0W34_27365, A0W34_30920, A0W34_31410.
  D-Glucose 1-phosphate <=> alpha-D-Glucose 6-phosphate (R00959, EC 5.4.2.2). Catalysed by phosphoglucomutase: A0W34_11210.
  D-Glucose => alpha-D-Glucose 6-phosphate. Protein N(pi)-phospho-L-histidine + D-Glucose <=> Protein histidine + alpha-D-Glucose 6-phosphate (R02738, EC 2.7.1.199). Catalysed by sugar PTS system EIIA component: A0W34_18930.
  Salicin => Salicin 6-phosphate. Protein N(pi)-phospho-L-histidine + Salicin <=> Protein histidine + Salicin 6-phosphate (R04394, EC 2.7.1.-). Catalysed by sugar PTS system EIIA component: A0W34_18930.
  Arbutin => Arbutin 6-phosphate. Protein N(pi)-phospho-L-histidine + Arbutin <=> Protein histidine + Arbutin 6-phosphate (R05132, EC 2.7.1.-). Catalysed by sugar PTS system EIIA component: A0W34_18930.

This pathway is Glycolysis / Gluconeogenesis - Rhodococcus sp. BH4.
KEGG pathway rhbh00010
Class: Metabolism > Carbohydrate metabolism

[Modules complete in this genome]
  Glycolysis, core module involving three-carbon compounds (M00002)
  Gluconeogenesis, oxaloacetate => fructose-6P (M00003)
  Glycolysis (Embden-Meyerhof pathway), glucose => pyruvate (M00001)
  Pyruvate oxidation, pyruvate => acetyl-CoA (M00307)
